A KEGG organism pathway
Organism: Rhodococcus sp. NJ-530 (Prokaryotes > Bacteria > Actinomycetota > Rhodococcus)
Derived from the reference map by orthology, which does not show that the pathway is active here.
Only part of this genome's gene assignments is listed here.

[Reactions]
D-Glucuronolactone <=> D-Glucarate. D-Glucuronolactone + NAD+ + 2 H2O <=> D-Glucarate + NADH + H+ (R02957, EC 1.2.1.3). Catalysed by aldehyde dehydrogenase (NAD+): EHW12_16445.
2,5-Dioxopentanoate <=> 2-Oxoglutarate. 2,5-Dioxopentanoate + NADP+ + H2O <=> 2-Oxoglutarate + NADPH + H+ (R00264, EC 1.2.1.3). Catalysed by aldehyde dehydrogenase (NAD+): EHW12_16445.

The pathway described above: Ascorbate and aldarate metabolism - Rhodococcus sp. NJ-530
KEGG pathway rhon00053
Class: Metabolism > Carbohydrate metabolism
